One subsystem of Lactobacillus salivarius strain gul2 (Tjmoutinho/Lactobacillus), a genome-scale metabolic model of Ligilactobacillus salivarius: 10 reactions and 6 genes.
The model file names no subsystems; reactions are grouped by the subsystem or pathway that their identifiers have in BiGG, VMH, KEGG or MetaCyc, so a group may be only a fragment of its pathway.

1. 5,10-methylenetetrahydrofolate:NADP+ oxidoreductase, EC 1.5.1.5
   NADP + 5-10-Methylenetetrahydrofolate <=> NADPH + 5-10-Methenyltetrahydrofolate  (cytosol)
   Genes: 1624__SBML_DOT8SBML_DOT__peg_._95 and 1624__SBML_DOT8SBML_DOT__peg_._95

2. 5,10-Methenyltetrahydrofolate 5-hydrolase(decyclizing), EC 3.5.4.9
   H2O + 5-10-Methenyltetrahydrofolate <=> H+ + 10-Formyltetrahydrofolate  (cytosol)
   Genes: 1624__SBML_DOT8SBML_DOT__peg_._337 or (1624__SBML_DOT8SBML_DOT__peg_._95 and 1624__SBML_DOT8SBML_DOT__peg_._95)

3. Formate:tetrahydrofolate ligase (ADP-forming), EC 6.3.4.3
   ATP + Formate + Tetrahydrofolate <=> ADP + Phosphate + 10-Formyltetrahydrofolate  (cytosol)
   Genes: 1624__SBML_DOT8SBML_DOT__peg_._337

4. rxn03005, EC 2.1.2.2
   2 H+ + Tetrahydrofolate + N-Formyl-GAR <=> H2O + 5-10-Methenyltetrahydrofolate + GAR  (cytosol)
   Genes: 1624__SBML_DOT8SBML_DOT__peg_._231

5. S-Aminomethyldihydrolipoylprotein:(6S)-tetrahydrofolate aminomethyltransferase (ammonia-forming), EC 2.1.2.10
   H2O + 5-10-Methenyltetrahydrofolate <=> H+ + 5-Formyltetrahydrofolate  (cytosol)
   Genes: 1624__SBML_DOT8SBML_DOT__peg_._231

6. 5-Formyltetrahydrofolate:L-glutamate N-formiminotransferase, EC 2.1.2.5
   L-Glutamate + 5-Formyltetrahydrofolate <=> H+ + Tetrahydrofolate + N-Formyl-L-glutamate  (cytosol)
   Genes: 1624__SBML_DOT8SBML_DOT__peg_._174

7. 5,6,7,8-Tetrahydrofolate:NADP+ oxidoreductase, EC 1.5.1.3
   NADP + Tetrahydrofolate <=> NADPH + H+ + Dihydrofolate  (cytosol)
   Genes: 1624__SBML_DOT8SBML_DOT__peg_._271

8. Dihydrofolate:NADP+ oxidoreductase, EC 1.5.1.3
   NADP + Dihydrofolate <=> NADPH + H+ + Folate  (cytosol)
   Genes: 1624__SBML_DOT8SBML_DOT__peg_._271

9. 5-Formyltetrahydrofolate cyclo-ligase (ADP-forming), EC 6.3.3.2
   ATP + 5-Formyltetrahydrofolate => ADP + Phosphate + 5-10-Methenyltetrahydrofolate  (cytosol)
   Genes: 1624__SBML_DOT8SBML_DOT__peg_._110

10. 5-methyltetrahydrofolate:NADP+ oxidoreductase, EC 1.5.1.20
   NADPH + H+ + 5-10-Methylenetetrahydrofolate => NADP + 5-Methyltetrahydrofolate  (cytosol)

Subsystem: One carbon pool by folate